A KEGG organism pathway
Organism: rtea
Genes are placed on KEGG's reference pathway by orthology. The organism may not use every step.

## Reactions
Acetyl-CoA <=> Acetoacetyl-CoA. 2 Acetyl-CoA <=> CoA + Acetoacetyl-CoA (R00238, EC 2.3.1.9). Catalysed by acetyl-CoA C-acetyltransferase: HK414_22395.
D-Glyceraldehyde 3-phosphate + Pyruvate <=> 1-Deoxy-D-xylulose 5-phosphate. Pyruvate + D-Glyceraldehyde 3-phosphate <=> 1-Deoxy-D-xylulose 5-phosphate + CO2 (R05636, EC 2.2.1.7). Catalysed by 1-deoxy-D-xylulose-5-phosphate synthase: dxs (HK414_09405).
2-C-Methyl-D-erythritol 4-phosphate => 4-(Cytidine 5'-diphospho)-2-C-methyl-D-erythritol. 2-C-Methyl-D-erythritol 4-phosphate + CTP <=> 4-(Cytidine 5'-diphospho)-2-C-methyl-D-erythritol + Diphosphate (R05633, EC 2.7.7.60). Catalysed by 2-C-methyl-D-erythritol 4-phosphate cytidylyltransferase: HK414_12325.
trans,trans-Farnesyl diphosphate => di-trans,poly-cis-Undecaprenyl diphosphate. trans,trans-Farnesyl diphosphate + 8 Isopentenyl diphosphate <=> di-trans,poly-cis-Undecaprenyl diphosphate + 8 Diphosphate (R06447, EC 2.5.1.31). Catalysed by undecaprenyl diphosphate synthase: uppS (HK414_12440).

The pathway described above: Terpenoid backbone biosynthesis - rtea
KEGG pathway rtea00900
Class: Metabolism > Metabolism of terpenoids and polyketides

Terpenoids, also known as isoprenoids, are a large class of natural products consisting of isoprene (C5) units. There are two biosynthetic pathways, the mevalonate pathway and the non-mevalonate pathway or the MEP/DOXP pathway, for the terpenoid building blocks: isopentenyl diphosphate (IPP) and dimethylallyl diphosphate (DMAPP). The action of prenyltransferases then generates higher-order building blocks: geranyl diphosphate (GPP), farsenyl diphosphate (FPP), and geranylgeranyl diphosphate (GGPP), which are the precursors of monoterpenoids (C10), sesquiterpenoids (C15), and diterpenoids (C20), respectively. Condensation of these building blocks gives rise to the precursors of sterols (C30) and carotenoids (C40). The MEP/DOXP pathway is absent in higher animals and fungi, but in green plants the MEP/DOXP and mevalonate pathways co-exist in separate cellular compartments. The MEP/DOXP pathway, operating in the plastids, is responsible for the formation of essential oil monoterpenes and linalyl acetate, some sesquiterpenes, diterpenes, and carotenoids and phytol. The mevalonate pathway, operating in the cytosol, gives rise to triterpenes, sterols, and most sesquiterpenes.
